# Metabolic pathways - Aliivibrio fischeri MJ11 (part 1 of 8)
KEGG pathway vfm01100
Organism: Aliivibrio fischeri MJ11 (Prokaryotes > Bacteria > other Gammaproteobacteria > Aliivibrio)
Genes are placed on KEGG's reference pathway by orthology. The organism may not use every step.
Class: Pathway map

Fatty acid biosynthesis, elongation (module M00083, complete in this genome):
Step 1: Acetyl-[acyl-carrier protein] + Malonyl-[acyl-carrier protein] <=> Acetoacetyl-[acp]. Acetyl-[acyl-carrier protein] + Malonyl-[acyl-carrier protein] <=> Acetoacetyl-[acp] + CO2 + Acyl-carrier protein (R04355, EC 2.3.1.179, 2.3.1.41). Catalysed by 3-oxoacyl-[acyl-carrier-protein] synthase I: VFMJ11_0895, VFMJ11_1826; 3-oxoacyl-[acyl-carrier-protein] synthase II: VFMJ11_0898, fabF (VFMJ11_1865).
Step 2: Acetoacetyl-[acp] <=> (3R)-3-Hydroxybutanoyl-[acyl-carrier protein]. (3R)-3-Hydroxybutanoyl-[acyl-carrier protein] + NADP+ <=> Acetoacetyl-[acp] + NADPH + H+ (R04533, EC 1.1.1.100). Catalysed by 3-oxoacyl-[acyl-carrier protein] reductase: VFMJ11_0897, fabG (VFMJ11_1867).
Step 3: (3R)-3-Hydroxybutanoyl-[acyl-carrier protein] <=> But-2-enoyl-[acyl-carrier protein]. (3R)-3-Hydroxybutanoyl-[acyl-carrier protein] <=> But-2-enoyl-[acyl-carrier protein] + H2O (R04428, EC 4.2.1.59). Catalysed by 3-hydroxyacyl-[acyl-carrier protein] dehydratase / trans-2-decenoyl-[acyl-carrier protein] isomerase: fabA (VFMJ11_1370); 3-hydroxyacyl-[acyl-carrier-protein] dehydratase: fabZ (VFMJ11_2085).
Step 4: But-2-enoyl-[acyl-carrier protein] <=> Butyryl-[acp]. Butyryl-[acp] + NAD+ <=> But-2-enoyl-[acyl-carrier protein] + NADH + H+ (R04429, EC 1.3.1.9). Catalysed by enoyl-[acyl-carrier protein] reductase / trans-2-enoyl-CoA reductase (NAD+): VFMJ11_0926.
Step 5: Butyryl-[acp] + Malonyl-[acyl-carrier protein] <=> 3-Oxohexanoyl-[acp]. Butyryl-[acp] + Malonyl-[acyl-carrier protein] <=> 3-Oxohexanoyl-[acp] + CO2 + Acyl-carrier protein (R04952, EC 2.3.1.179, 2.3.1.41). Catalysed by 3-oxoacyl-[acyl-carrier-protein] synthase I: VFMJ11_0895, VFMJ11_1826; 3-oxoacyl-[acyl-carrier-protein] synthase II: VFMJ11_0898, fabF.
Step 6: 3-Oxohexanoyl-[acp] <=> (3R)-3-Hydroxyhexanoyl-[acyl-carrier protein]. (3R)-3-Hydroxyhexanoyl-[acyl-carrier protein] + NADP+ <=> 3-Oxohexanoyl-[acp] + NADPH + H+ (R04953, EC 1.1.1.100). Catalysed by 3-oxoacyl-[acyl-carrier protein] reductase: VFMJ11_0897, fabG.
Step 7: (3R)-3-Hydroxyhexanoyl-[acyl-carrier protein] <=> trans-Hex-2-enoyl-[acp]. (3R)-3-Hydroxyhexanoyl-[acyl-carrier protein] <=> trans-Hex-2-enoyl-[acp] + H2O (R04954, EC 4.2.1.59). Catalysed by 3-hydroxyacyl-[acyl-carrier protein] dehydratase / trans-2-decenoyl-[acyl-carrier protein] isomerase: fabA; 3-hydroxyacyl-[acyl-carrier-protein] dehydratase: fabZ.
Step 8: trans-Hex-2-enoyl-[acp] <=> Hexanoyl-[acp]. Hexanoyl-[acp] + NAD+ <=> trans-Hex-2-enoyl-[acp] + NADH + H+ (R04955, EC 1.3.1.9). Catalysed by enoyl-[acyl-carrier protein] reductase / trans-2-enoyl-CoA reductase (NAD+): VFMJ11_0926.
Step 9: Hexanoyl-[acp] + Malonyl-[acyl-carrier protein] <=> 3-Oxooctanoyl-[acp]. Hexanoyl-[acp] + Malonyl-[acyl-carrier protein] <=> 3-Oxooctanoyl-[acp] + CO2 + Acyl-carrier protein (R04957, EC 2.3.1.179, 2.3.1.41). Catalysed by 3-oxoacyl-[acyl-carrier-protein] synthase I: VFMJ11_0895, VFMJ11_1826; 3-oxoacyl-[acyl-carrier-protein] synthase II: VFMJ11_0898, fabF.
Step 10: 3-Oxooctanoyl-[acp] <=> (3R)-3-Hydroxyoctanoyl-[acyl-carrier protein]. (3R)-3-Hydroxyoctanoyl-[acyl-carrier protein] + NADP+ <=> 3-Oxooctanoyl-[acp] + NADPH + H+ (R04536, EC 1.1.1.100). Catalysed by 3-oxoacyl-[acyl-carrier protein] reductase: VFMJ11_0897, fabG.
Step 11: (3R)-3-Hydroxyoctanoyl-[acyl-carrier protein] <=> trans-Oct-2-enoyl-[acp]. (3R)-3-Hydroxyoctanoyl-[acyl-carrier protein] <=> trans-Oct-2-enoyl-[acp] + H2O (R04537, EC 4.2.1.59). Catalysed by 3-hydroxyacyl-[acyl-carrier protein] dehydratase / trans-2-decenoyl-[acyl-carrier protein] isomerase: fabA; 3-hydroxyacyl-[acyl-carrier-protein] dehydratase: fabZ.
Step 12: trans-Oct-2-enoyl-[acp] <=> Octanoyl-[acp]. Octanoyl-[acp] + NAD+ <=> trans-Oct-2-enoyl-[acp] + NADH + H+ (R04958, EC 1.3.1.9). Catalysed by enoyl-[acyl-carrier protein] reductase / trans-2-enoyl-CoA reductase (NAD+): VFMJ11_0926.
Step 13: Octanoyl-[acp] + Malonyl-[acyl-carrier protein] <=> 3-Oxodecanoyl-[acp]. Octanoyl-[acp] + Malonyl-[acyl-carrier protein] <=> 3-Oxodecanoyl-[acp] + CO2 + Acyl-carrier protein (R04960, EC 2.3.1.179, 2.3.1.41). Catalysed by 3-oxoacyl-[acyl-carrier-protein] synthase I: VFMJ11_0895, VFMJ11_1826; 3-oxoacyl-[acyl-carrier-protein] synthase II: VFMJ11_0898, fabF.
Step 14: 3-Oxodecanoyl-[acp] <=> (3R)-3-Hydroxydecanoyl-[acyl-carrier protein]. (3R)-3-Hydroxydecanoyl-[acyl-carrier protein] + NADP+ <=> 3-Oxodecanoyl-[acp] + NADPH (R04534, EC 1.1.1.100). Catalysed by 3-oxoacyl-[acyl-carrier protein] reductase: VFMJ11_0897, fabG.
Step 15: (3R)-3-Hydroxydecanoyl-[acyl-carrier protein] <=> trans-Dec-2-enoyl-[acp]. (3R)-3-Hydroxydecanoyl-[acyl-carrier protein] <=> trans-Dec-2-enoyl-[acp] + H2O (R04535, EC 4.2.1.59). Catalysed by 3-hydroxyacyl-[acyl-carrier protein] dehydratase / trans-2-decenoyl-[acyl-carrier protein] isomerase: fabA; 3-hydroxyacyl-[acyl-carrier-protein] dehydratase: fabZ.
Step 16: trans-Dec-2-enoyl-[acp] <=> Decanoyl-[acp]. Decanoyl-[acp] + NAD+ <=> trans-Dec-2-enoyl-[acp] + NADH + H+ (R04961, EC 1.3.1.9). Catalysed by enoyl-[acyl-carrier protein] reductase / trans-2-enoyl-CoA reductase (NAD+): VFMJ11_0926.
Step 17: Decanoyl-[acp] + Malonyl-[acyl-carrier protein] <=> 3-Oxododecanoyl-[acp]. Decanoyl-[acp] + Malonyl-[acyl-carrier protein] <=> 3-Oxododecanoyl-[acp] + CO2 + Acyl-carrier protein (R04963, EC 2.3.1.179, 2.3.1.41). Catalysed by 3-oxoacyl-[acyl-carrier-protein] synthase I: VFMJ11_0895, VFMJ11_1826; 3-oxoacyl-[acyl-carrier-protein] synthase II: VFMJ11_0898, fabF.
Step 18: 3-Oxododecanoyl-[acp] <=> (3R)-3-Hydroxydodecanoyl-[acyl-carrier protein]. (3R)-3-Hydroxydodecanoyl-[acyl-carrier protein] + NADP+ <=> 3-Oxododecanoyl-[acp] + NADPH + H+ (R04964, EC 1.1.1.100). Catalysed by 3-oxoacyl-[acyl-carrier protein] reductase: VFMJ11_0897, fabG.
Step 19: (3R)-3-Hydroxydodecanoyl-[acyl-carrier protein] <=> trans-Dodec-2-enoyl-[acp]. (3R)-3-Hydroxydodecanoyl-[acyl-carrier protein] <=> trans-Dodec-2-enoyl-[acp] + H2O (R04965, EC 4.2.1.59). Catalysed by 3-hydroxyacyl-[acyl-carrier protein] dehydratase / trans-2-decenoyl-[acyl-carrier protein] isomerase: fabA; 3-hydroxyacyl-[acyl-carrier-protein] dehydratase: fabZ.
Step 20: trans-Dodec-2-enoyl-[acp] <=> Dodecanoyl-[acyl-carrier protein]. Dodecanoyl-[acyl-carrier protein] + NAD+ <=> trans-Dodec-2-enoyl-[acp] + NADH + H+ (R04724, EC 1.3.1.9). Catalysed by enoyl-[acyl-carrier protein] reductase / trans-2-enoyl-CoA reductase (NAD+): VFMJ11_0926.
Step 21: Dodecanoyl-[acyl-carrier protein] + Malonyl-[acyl-carrier protein] <=> 3-Oxotetradecanoyl-[acp]. Dodecanoyl-[acyl-carrier protein] + Malonyl-[acyl-carrier protein] <=> 3-Oxotetradecanoyl-[acp] + CO2 + Acyl-carrier protein (R04726, EC 2.3.1.179, 2.3.1.41). Catalysed by 3-oxoacyl-[acyl-carrier-protein] synthase I: VFMJ11_0895, VFMJ11_1826; 3-oxoacyl-[acyl-carrier-protein] synthase II: VFMJ11_0898, fabF.
Step 22: 3-Oxotetradecanoyl-[acp] <=> (3R)-3-Hydroxytetradecanoyl-[acyl-carrier protein]. (3R)-3-Hydroxytetradecanoyl-[acyl-carrier protein] + NADP+ <=> 3-Oxotetradecanoyl-[acp] + NADPH + H+ (R04566, EC 1.1.1.100). Catalysed by 3-oxoacyl-[acyl-carrier protein] reductase: VFMJ11_0897, fabG.
Step 23: (3R)-3-Hydroxytetradecanoyl-[acyl-carrier protein] <=> trans-Tetradec-2-enoyl-[acp]. (3R)-3-Hydroxytetradecanoyl-[acyl-carrier protein] <=> trans-Tetradec-2-enoyl-[acp] + H2O (R04568, EC 4.2.1.59). Catalysed by 3-hydroxyacyl-[acyl-carrier protein] dehydratase / trans-2-decenoyl-[acyl-carrier protein] isomerase: fabA; 3-hydroxyacyl-[acyl-carrier-protein] dehydratase: fabZ.
Step 24: trans-Tetradec-2-enoyl-[acp] <=> Tetradecanoyl-[acp]. Tetradecanoyl-[acp] + NAD+ <=> trans-Tetradec-2-enoyl-[acp] + NADH + H+ (R04966, EC 1.3.1.9). Catalysed by enoyl-[acyl-carrier protein] reductase / trans-2-enoyl-CoA reductase (NAD+): VFMJ11_0926.
Step 25: Tetradecanoyl-[acp] + Malonyl-[acyl-carrier protein] <=> 3-Oxohexadecanoyl-[acp]. Tetradecanoyl-[acp] + Malonyl-[acyl-carrier protein] <=> 3-Oxohexadecanoyl-[acp] + CO2 + Acyl-carrier protein (R04968, EC 2.3.1.179, 2.3.1.41). Catalysed by 3-oxoacyl-[acyl-carrier-protein] synthase I: VFMJ11_0895, VFMJ11_1826; 3-oxoacyl-[acyl-carrier-protein] synthase II: VFMJ11_0898, fabF.
Step 26: 3-Oxohexadecanoyl-[acp] <=> (3R)-3-Hydroxypalmitoyl-[acyl-carrier protein]. (3R)-3-Hydroxypalmitoyl-[acyl-carrier protein] + NADP+ <=> 3-Oxohexadecanoyl-[acp] + NADPH + H+ (R04543, EC 1.1.1.100). Catalysed by 3-oxoacyl-[acyl-carrier protein] reductase: VFMJ11_0897, fabG.
Step 27: (3R)-3-Hydroxypalmitoyl-[acyl-carrier protein] <=> trans-Hexadec-2-enoyl-[acp]. (3R)-3-Hydroxypalmitoyl-[acyl-carrier protein] <=> trans-Hexadec-2-enoyl-[acp] + H2O (R04544, EC 4.2.1.59). Catalysed by 3-hydroxyacyl-[acyl-carrier protein] dehydratase / trans-2-decenoyl-[acyl-carrier protein] isomerase: fabA; 3-hydroxyacyl-[acyl-carrier-protein] dehydratase: fabZ.
Step 28: trans-Hexadec-2-enoyl-[acp] <=> Hexadecanoyl-[acp]. Hexadecanoyl-[acp] + NAD+ <=> trans-Hexadec-2-enoyl-[acp] + NADH + H+ (R04969, EC 1.3.1.9). Catalysed by enoyl-[acyl-carrier protein] reductase / trans-2-enoyl-CoA reductase (NAD+): VFMJ11_0926.

beta-Oxidation (module M00087, complete in this genome):
Step 1: Palmitoyl-CoA <=> trans-Hexadec-2-enoyl-CoA. Palmitoyl-CoA + FAD <=> trans-Hexadec-2-enoyl-CoA + FADH2 (R01279, EC 1.3.99.-). Catalysed by acyl-CoA dehydrogenase: VFMJ11_2067.
Step 2: trans-Hexadec-2-enoyl-CoA <=> (S)-3-Hydroxyhexadecanoyl-CoA. (S)-3-Hydroxyhexadecanoyl-CoA <=> trans-Hexadec-2-enoyl-CoA + H2O (R04738, EC 4.2.1.17). Catalysed by 3-hydroxyacyl-CoA dehydrogenase / enoyl-CoA hydratase / 3-hydroxybutyryl-CoA epimerase: fadJ (VFMJ11_1943); 3-hydroxyacyl-CoA dehydrogenase / enoyl-CoA hydratase / 3-hydroxybutyryl-CoA epimerase / enoyl-CoA isomerase: fadB (VFMJ11_0024).
Step 3: (S)-3-Hydroxyhexadecanoyl-CoA <=> 3-Oxopalmitoyl-CoA. (S)-3-Hydroxyhexadecanoyl-CoA + NAD+ <=> 3-Oxopalmitoyl-CoA + NADH + H+ (R04737, EC 1.1.1.35). Catalysed by 3-hydroxyacyl-CoA dehydrogenase / enoyl-CoA hydratase / 3-hydroxybutyryl-CoA epimerase: fadJ; 3-hydroxyacyl-CoA dehydrogenase / enoyl-CoA hydratase / 3-hydroxybutyryl-CoA epimerase / enoyl-CoA isomerase: fadB.
Step 4: 3-Oxopalmitoyl-CoA <=> Tetradecanoyl-CoA + Acetyl-CoA. Tetradecanoyl-CoA + Acetyl-CoA <=> CoA + 3-Oxopalmitoyl-CoA (R03991, EC 2.3.1.16). Catalysed by acetyl-CoA acyltransferase: fadA (VFMJ11_0023), fadI (VFMJ11_1944).
Step 5: Tetradecanoyl-CoA <=> trans-Tetradec-2-enoyl-CoA. Tetradecanoyl-CoA + FAD <=> trans-Tetradec-2-enoyl-CoA + FADH2 (R03990, EC 1.3.99.-). Catalysed by acyl-CoA dehydrogenase: VFMJ11_2067.
Step 6: trans-Tetradec-2-enoyl-CoA <=> (S)-3-Hydroxytetradecanoyl-CoA. (S)-3-Hydroxytetradecanoyl-CoA <=> trans-Tetradec-2-enoyl-CoA + H2O (R04740, EC 4.2.1.17). Catalysed by 3-hydroxyacyl-CoA dehydrogenase / enoyl-CoA hydratase / 3-hydroxybutyryl-CoA epimerase: fadJ; 3-hydroxyacyl-CoA dehydrogenase / enoyl-CoA hydratase / 3-hydroxybutyryl-CoA epimerase / enoyl-CoA isomerase: fadB.
Step 7: (S)-3-Hydroxytetradecanoyl-CoA <=> 3-Oxotetradecanoyl-CoA. (S)-3-Hydroxytetradecanoyl-CoA + NAD+ <=> 3-Oxotetradecanoyl-CoA + NADH (R04739, EC 1.1.1.35). Catalysed by 3-hydroxyacyl-CoA dehydrogenase / enoyl-CoA hydratase / 3-hydroxybutyryl-CoA epimerase: fadJ; 3-hydroxyacyl-CoA dehydrogenase / enoyl-CoA hydratase / 3-hydroxybutyryl-CoA epimerase / enoyl-CoA isomerase: fadB.
Step 8: 3-Oxotetradecanoyl-CoA <=> Lauroyl-CoA + Acetyl-CoA. Lauroyl-CoA + Acetyl-CoA <=> CoA + 3-Oxotetradecanoyl-CoA (R03858, EC 2.3.1.16). Catalysed by acetyl-CoA acyltransferase: fadA, fadI.
Step 9: Lauroyl-CoA <=> 2-trans-Dodecenoyl-CoA. Lauroyl-CoA + FAD <=> 2-trans-Dodecenoyl-CoA + FADH2 (R03857, EC 1.3.99.-). Catalysed by acyl-CoA dehydrogenase: VFMJ11_2067.
Step 10: 2-trans-Dodecenoyl-CoA <=> (S)-3-Hydroxydodecanoyl-CoA. (S)-3-Hydroxydodecanoyl-CoA <=> 2-trans-Dodecenoyl-CoA + H2O (R04170, EC 4.2.1.17). Catalysed by 3-hydroxyacyl-CoA dehydrogenase / enoyl-CoA hydratase / 3-hydroxybutyryl-CoA epimerase: fadJ; 3-hydroxyacyl-CoA dehydrogenase / enoyl-CoA hydratase / 3-hydroxybutyryl-CoA epimerase / enoyl-CoA isomerase: fadB.
Step 11: (S)-3-Hydroxydodecanoyl-CoA <=> 3-Oxododecanoyl-CoA. (S)-3-Hydroxydodecanoyl-CoA + NAD+ <=> 3-Oxododecanoyl-CoA + NADH + H+ (R04741, EC 1.1.1.35). Catalysed by 3-hydroxyacyl-CoA dehydrogenase / enoyl-CoA hydratase / 3-hydroxybutyryl-CoA epimerase: fadJ; 3-hydroxyacyl-CoA dehydrogenase / enoyl-CoA hydratase / 3-hydroxybutyryl-CoA epimerase / enoyl-CoA isomerase: fadB.
Step 12: 3-Oxododecanoyl-CoA <=> Decanoyl-CoA + Acetyl-CoA. Decanoyl-CoA + Acetyl-CoA <=> CoA + 3-Oxododecanoyl-CoA (R04742, EC 2.3.1.16). Catalysed by acetyl-CoA acyltransferase: fadA, fadI.
Step 13: Decanoyl-CoA <=> trans-Dec-2-enoyl-CoA. Decanoyl-CoA + FAD <=> trans-Dec-2-enoyl-CoA + FADH2 (R04754, EC 1.3.99.-). Catalysed by acyl-CoA dehydrogenase: VFMJ11_2067.
Step 14: trans-Dec-2-enoyl-CoA <=> (S)-Hydroxydecanoyl-CoA. (S)-Hydroxydecanoyl-CoA <=> trans-Dec-2-enoyl-CoA + H2O (R04744, EC 4.2.1.17). Catalysed by 3-hydroxyacyl-CoA dehydrogenase / enoyl-CoA hydratase / 3-hydroxybutyryl-CoA epimerase: fadJ; 3-hydroxyacyl-CoA dehydrogenase / enoyl-CoA hydratase / 3-hydroxybutyryl-CoA epimerase / enoyl-CoA isomerase: fadB.
Step 15: (S)-Hydroxydecanoyl-CoA <=> 3-Oxodecanoyl-CoA. Reaction R04743. No gene is listed for this step.
Step 16: 3-Oxodecanoyl-CoA <=> Octanoyl-CoA + Acetyl-CoA. Octanoyl-CoA + Acetyl-CoA <=> CoA + 3-Oxodecanoyl-CoA (R03778, EC 2.3.1.16). Catalysed by acetyl-CoA acyltransferase: fadA, fadI.
Step 17: Octanoyl-CoA <=> trans-Oct-2-enoyl-CoA. Octanoyl-CoA + FAD <=> trans-Oct-2-enoyl-CoA + FADH2 (R03777, EC 1.3.99.-). Catalysed by acyl-CoA dehydrogenase: VFMJ11_2067.
Step 18: trans-Oct-2-enoyl-CoA <=> (S)-3-Hydroxyoctanoyl-CoA. (S)-3-Hydroxyoctanoyl-CoA <=> trans-Oct-2-enoyl-CoA + H2O (R04746, EC 4.2.1.17). Catalysed by 3-hydroxyacyl-CoA dehydrogenase / enoyl-CoA hydratase / 3-hydroxybutyryl-CoA epimerase: fadJ; 3-hydroxyacyl-CoA dehydrogenase / enoyl-CoA hydratase / 3-hydroxybutyryl-CoA epimerase / enoyl-CoA isomerase: fadB.
Step 19: (S)-3-Hydroxyoctanoyl-CoA <=> 3-Oxooctanoyl-CoA. (S)-3-Hydroxyoctanoyl-CoA + NAD+ <=> 3-Oxooctanoyl-CoA + NADH + H+ (R04745, EC 1.1.1.35). Catalysed by 3-hydroxyacyl-CoA dehydrogenase / enoyl-CoA hydratase / 3-hydroxybutyryl-CoA epimerase: fadJ; 3-hydroxyacyl-CoA dehydrogenase / enoyl-CoA hydratase / 3-hydroxybutyryl-CoA epimerase / enoyl-CoA isomerase: fadB.
Step 20: 3-Oxooctanoyl-CoA <=> Hexanoyl-CoA + Acetyl-CoA. Hexanoyl-CoA + Acetyl-CoA <=> CoA + 3-Oxooctanoyl-CoA (R04747, EC 2.3.1.16). Catalysed by acetyl-CoA acyltransferase: fadA, fadI.
Step 21: Hexanoyl-CoA <=> trans-Hex-2-enoyl-CoA. Hexanoyl-CoA + FAD <=> trans-Hex-2-enoyl-CoA + FADH2 (R04751, EC 1.3.99.-). Catalysed by acyl-CoA dehydrogenase: VFMJ11_2067.
Step 22: trans-Hex-2-enoyl-CoA <=> (S)-Hydroxyhexanoyl-CoA. (S)-Hydroxyhexanoyl-CoA <=> trans-Hex-2-enoyl-CoA + H2O (R04749, EC 4.2.1.17). Catalysed by 3-hydroxyacyl-CoA dehydrogenase / enoyl-CoA hydratase / 3-hydroxybutyryl-CoA epimerase: fadJ; 3-hydroxyacyl-CoA dehydrogenase / enoyl-CoA hydratase / 3-hydroxybutyryl-CoA epimerase / enoyl-CoA isomerase: fadB.
Step 23: (S)-Hydroxyhexanoyl-CoA <=> 3-Oxohexanoyl-CoA. (S)-Hydroxyhexanoyl-CoA + NAD+ <=> 3-Oxohexanoyl-CoA + NADH + H+ (R04748, EC 1.1.1.35). Catalysed by 3-hydroxyacyl-CoA dehydrogenase / enoyl-CoA hydratase / 3-hydroxybutyryl-CoA epimerase: fadJ; 3-hydroxyacyl-CoA dehydrogenase / enoyl-CoA hydratase / 3-hydroxybutyryl-CoA epimerase / enoyl-CoA isomerase: fadB.
Step 24: 3-Oxohexanoyl-CoA <=> Butanoyl-CoA + Acetyl-CoA. Acetyl-CoA + Butanoyl-CoA <=> CoA + 3-Oxohexanoyl-CoA (R01177, EC 2.3.1.16). Catalysed by acetyl-CoA acyltransferase: fadA, fadI.
Step 25: Butanoyl-CoA <=> Crotonoyl-CoA. Butanoyl-CoA + FAD <=> FADH2 + Crotonoyl-CoA (R01175, EC 1.3.99.-). Catalysed by acyl-CoA dehydrogenase: VFMJ11_2067.
Step 26: Crotonoyl-CoA <=> (S)-3-Hydroxybutanoyl-CoA. (S)-3-Hydroxybutanoyl-CoA <=> Crotonoyl-CoA + H2O (R03026, EC 4.2.1.17). Catalysed by 3-hydroxyacyl-CoA dehydrogenase / enoyl-CoA hydratase / 3-hydroxybutyryl-CoA epimerase: fadJ; 3-hydroxyacyl-CoA dehydrogenase / enoyl-CoA hydratase / 3-hydroxybutyryl-CoA epimerase / enoyl-CoA isomerase: fadB.
Step 27: (S)-3-Hydroxybutanoyl-CoA <=> Acetoacetyl-CoA. (S)-3-Hydroxybutanoyl-CoA + NAD+ <=> Acetoacetyl-CoA + NADH + H+ (R01975, EC 1.1.1.35). Catalysed by 3-hydroxyacyl-CoA dehydrogenase / enoyl-CoA hydratase / 3-hydroxybutyryl-CoA epimerase: fadJ; 3-hydroxyacyl-CoA dehydrogenase / enoyl-CoA hydratase / 3-hydroxybutyryl-CoA epimerase / enoyl-CoA isomerase: fadB.
Step 28: Acetoacetyl-CoA <=> Acetyl-CoA. 2 Acetyl-CoA <=> CoA + Acetoacetyl-CoA (R00238, EC 2.3.1.16). Catalysed by acetyl-CoA acyltransferase: fadA, fadI.

Tetrahydrofolate biosynthesis, GTP => THF (module M00126, complete in this genome):
Step 1: GTP <=> Formamidopyrimidine nucleoside triphosphate. GTP + H2O <=> Formamidopyrimidine nucleoside triphosphate (R00428, EC 3.5.4.16). Catalysed by GTP cyclohydrolase IA: folE (VFMJ11_1717).
Step 2: Formamidopyrimidine nucleoside triphosphate <=> 2,5-Diaminopyrimidine nucleoside triphosphate. Formamidopyrimidine nucleoside triphosphate + H2O <=> 2,5-Diaminopyrimidine nucleoside triphosphate + Formate (R05046, EC 3.5.4.16). Catalysed by GTP cyclohydrolase IA: folE.
Step 3: 2,5-Diaminopyrimidine nucleoside triphosphate <=> 2,5-Diamino-6-(5'-triphosphoryl-3',4'-trihydroxy-2'-oxopentyl)-amino-4-oxopyrimidine (R05048, EC 3.5.4.16). Catalysed by GTP cyclohydrolase IA: folE.
Step 4: 2,5-Diamino-6-(5'-triphosphoryl-3',4'-trihydroxy-2'-oxopentyl)-amino-4-oxopyrimidine <=> 7,8-Dihydroneopterin 3'-triphosphate. 7,8-Dihydroneopterin 3'-triphosphate + H2O <=> 2,5-Diamino-6-(5'-triphosphoryl-3',4'-trihydroxy-2'-oxopentyl)-amino-4-oxopyrimidine (R04639, EC 3.5.4.16). Catalysed by GTP cyclohydrolase IA: folE.
Step 5: 7,8-Dihydroneopterin 3'-triphosphate <=> Dihydroneopterin phosphate. 7,8-Dihydroneopterin 3'-triphosphate + H2O <=> Dihydroneopterin phosphate + Diphosphate (R04638, EC 3.6.1.67). Catalysed by dihydroneopterin triphosphate diphosphatase: VFMJ11_1429.
Step 6: Dihydroneopterin phosphate <=> 7,8-Dihydroneopterin. Reaction R04621. No gene is listed for this step.
Step 7: 7,8-Dihydroneopterin <=> 6-(Hydroxymethyl)-7,8-dihydropterin. 7,8-Dihydroneopterin <=> Glycolaldehyde + 6-(Hydroxymethyl)-7,8-dihydropterin (R03504, EC 4.1.2.25). Catalysed by 7,8-dihydroneopterin aldolase/epimerase/oxygenase: folB (VFMJ11_2358).
Step 8: 6-(Hydroxymethyl)-7,8-dihydropterin <=> 6-Hydroxymethyl-7,8-dihydropterin diphosphate. ATP + 6-(Hydroxymethyl)-7,8-dihydropterin <=> AMP + 6-Hydroxymethyl-7,8-dihydropterin diphosphate (R03503, EC 2.7.6.3). Catalysed by 2-amino-4-hydroxy-6-hydroxymethyldihydropteridine diphosphokinase: folK_1 (VFMJ11_2282), folK_2 (VFMJ11_2357).
Step 9: From the product of step 7: 6-(Hydroxymethyl)-7,8-dihydropterin <=> Dihydropteroate. 6-(Hydroxymethyl)-7,8-dihydropterin + 4-Aminobenzoate <=> Dihydropteroate + H2O (R03066, EC 2.5.1.15). Catalysed by dihydropteroate synthase: folP (VFMJ11_0480).
Step 10: From the product of step 8: 6-Hydroxymethyl-7,8-dihydropterin diphosphate <=> Dihydropteroate. 6-Hydroxymethyl-7,8-dihydropterin diphosphate + 4-Aminobenzoate <=> Diphosphate + Dihydropteroate (R03067, EC 2.5.1.15). Catalysed by dihydropteroate synthase: folP.
Step 11: Dihydropteroate <=> Dihydrofolate. ATP + Dihydropteroate + L-Glutamate <=> ADP + Orthophosphate + Dihydrofolate (R02237, EC 6.3.2.12, 6.3.2.17). Catalysed by dihydrofolate synthase / folylpolyglutamate synthase: VFMJ11_1819.
Step 12: Dihydrofolate <=> Tetrahydrofolate. Tetrahydrofolate + NAD+ <=> Dihydrofolate + NADH + H+ (R00936, EC 1.5.1.3). Catalysed by dihydrofolate reductase: folA (VFMJ11_0272). Alternatively: Tetrahydrofolate + NADP+ <=> Dihydrofolate + NADPH + H+ (R00939, EC 1.5.1.3). Catalysed by dihydrofolate reductase: folA.

De novo purine biosynthesis, PRPP + glutamine => IMP (module M00048, complete in this genome):
Step 1: 5-Phospho-alpha-D-ribose 1-diphosphate + L-Glutamine <=> 5-Phosphoribosylamine. 5-Phosphoribosylamine + Diphosphate + L-Glutamate <=> L-Glutamine + 5-Phospho-alpha-D-ribose 1-diphosphate + H2O (R01072, EC 2.4.2.14). Catalysed by amidophosphoribosyltransferase: purF (VFMJ11_1816).
Step 2: 5-Phosphoribosylamine <=> 5'-Phosphoribosylglycinamide. ATP + 5-Phosphoribosylamine + Glycine <=> ADP + Orthophosphate + 5'-Phosphoribosylglycinamide (R04144, EC 6.3.4.13). Catalysed by phosphoribosylamine---glycine ligase: purD (VFMJ11_2513).
Step 3: 5'-Phosphoribosylglycinamide <=> 5'-Phosphoribosyl-N-formylglycinamide. 10-Formyltetrahydrofolate + 5'-Phosphoribosylglycinamide <=> Tetrahydrofolate + 5'-Phosphoribosyl-N-formylglycinamide (R04325, EC 2.1.2.2). Catalysed by phosphoribosylglycinamide formyltransferase 1: purN (VFMJ11_2064). Alternatively: Formate + ATP + 5'-Phosphoribosylglycinamide <=> ADP + Orthophosphate + 5'-Phosphoribosyl-N-formylglycinamide (R06974, EC 6.3.1.21). Catalysed by phosphoribosylglycinamide formyltransferase 2: purT (VFMJ11_1580).
Step 4: 5'-Phosphoribosyl-N-formylglycinamide <=> 2-(Formamido)-N1-(5'-phosphoribosyl)acetamidine. ATP + 5'-Phosphoribosyl-N-formylglycinamide + L-Glutamine + H2O <=> ADP + Orthophosphate + 2-(Formamido)-N1-(5'-phosphoribosyl)acetamidine + L-Glutamate (R04463, EC 6.3.5.3). Catalysed by phosphoribosylformylglycinamidine synthase: purL (VFMJ11_0669).
Step 5: 2-(Formamido)-N1-(5'-phosphoribosyl)acetamidine <=> Aminoimidazole ribotide. ATP + 2-(Formamido)-N1-(5'-phosphoribosyl)acetamidine <=> ADP + Orthophosphate + Aminoimidazole ribotide (R04208, EC 6.3.3.1). Catalysed by phosphoribosylformylglycinamidine cyclo-ligase: purM (VFMJ11_2063).
Step 6: Aminoimidazole ribotide <=> 5-Carboxyamino-1-(5-phospho-D-ribosyl)imidazole. ATP + Aminoimidazole ribotide + HCO3- <=> ADP + Orthophosphate + 5-Carboxyamino-1-(5-phospho-D-ribosyl)imidazole (R07404, EC 6.3.4.18). Catalysed by 5-(carboxyamino)imidazole ribonucleotide synthase: purK (VFMJ11_2669).
Step 7: 5-Carboxyamino-1-(5-phospho-D-ribosyl)imidazole <=> 1-(5-Phospho-D-ribosyl)-5-amino-4-imidazolecarboxylate (R07405, EC 5.4.99.18). Catalysed by 5-(carboxyamino)imidazole ribonucleotide mutase: purE (VFMJ11_2668).
Step 8: 1-(5-Phospho-D-ribosyl)-5-amino-4-imidazolecarboxylate <=> 1-(5'-Phosphoribosyl)-5-amino-4-(N-succinocarboxamide)-imidazole. ATP + 1-(5-Phospho-D-ribosyl)-5-amino-4-imidazolecarboxylate + L-Aspartate <=> ADP + Orthophosphate + 1-(5'-Phosphoribosyl)-5-amino-4-(N-succinocarboxamide)-imidazole (R04591, EC 6.3.2.6). Catalysed by phosphoribosylaminoimidazole-succinocarboxamide synthase: purC (VFMJ11_1591).
Step 9: 1-(5'-Phosphoribosyl)-5-amino-4-(N-succinocarboxamide)-imidazole <=> 1-(5'-Phosphoribosyl)-5-amino-4-imidazolecarboxamide. 1-(5'-Phosphoribosyl)-5-amino-4-(N-succinocarboxamide)-imidazole <=> Fumarate + 1-(5'-Phosphoribosyl)-5-amino-4-imidazolecarboxamide (R04559, EC 4.3.2.2). Catalysed by adenylosuccinate lyase: purB (VFMJ11_1914).
Step 10: 1-(5'-Phosphoribosyl)-5-amino-4-imidazolecarboxamide <=> 1-(5'-Phosphoribosyl)-5-formamido-4-imidazolecarboxamide. 10-Formyltetrahydrofolate + 1-(5'-Phosphoribosyl)-5-amino-4-imidazolecarboxamide <=> Tetrahydrofolate + 1-(5'-Phosphoribosyl)-5-formamido-4-imidazolecarboxamide (R04560, EC 2.1.2.3). Catalysed by phosphoribosylaminoimidazolecarboxamide formyltransferase / IMP cyclohydrolase: purH (VFMJ11_2512).
Step 11: 1-(5'-Phosphoribosyl)-5-formamido-4-imidazolecarboxamide <=> IMP. IMP + H2O <=> 1-(5'-Phosphoribosyl)-5-formamido-4-imidazolecarboxamide (R01127, EC 3.5.4.10). Catalysed by phosphoribosylaminoimidazolecarboxamide formyltransferase / IMP cyclohydrolase: purH.

Pentose phosphate pathway (Pentose phosphate cycle) (module M00004, complete in this genome):
Step 1: beta-D-Glucose 6-phosphate <=> D-Glucono-1,5-lactone 6-phosphate. beta-D-Glucose 6-phosphate + NADP+ <=> D-Glucono-1,5-lactone 6-phosphate + NADPH + H+ (R02736, EC 1.1.1.363, 1.1.1.49). Catalysed by glucose-6-phosphate 1-dehydrogenase: zwf (VFMJ11_A0518). Alternatively: beta-D-Glucose 6-phosphate + NAD+ <=> D-Glucono-1,5-lactone 6-phosphate + NADH + H+ (R10907, EC 1.1.1.363). Catalysed by glucose-6-phosphate 1-dehydrogenase: zwf.
Step 2: D-Glucono-1,5-lactone 6-phosphate <=> 6-Phospho-D-gluconate. D-Glucono-1,5-lactone 6-phosphate + H2O <=> 6-Phospho-D-gluconate (R02035, EC 3.1.1.31). Catalysed by 6-phosphogluconolactonase: pgl (VFMJ11_A0519).
Step 3: 6-Phospho-D-gluconate <=> D-Ribulose 5-phosphate. 6-Phospho-D-gluconate + NADP+ <=> D-Ribulose 5-phosphate + CO2 + NADPH + H+ (R01528, EC 1.1.1.44). Catalysed by 6-phosphogluconate dehydrogenase: gnd (VFMJ11_A0520). Alternatively: 6-Phospho-D-gluconate + NAD+ <=> D-Ribulose 5-phosphate + CO2 + NADH + H+ (R10221, EC 1.1.1.343). Catalysed by 6-phosphogluconate dehydrogenase: gnd.
Step 4: D-Ribulose 5-phosphate <=> D-Xylulose 5-phosphate (R01529, EC 5.1.3.1). Catalysed by ribulose-phosphate 3-epimerase: rpe (VFMJ11_2400).
Step 5: From the product of step 3: D-Ribulose 5-phosphate <=> D-Ribose 5-phosphate. D-Ribose 5-phosphate <=> D-Ribulose 5-phosphate (R01056, EC 5.3.1.6). Catalysed by ribose 5-phosphate isomerase A: rpiA (VFMJ11_2210).
Step 6: D-Ribose 5-phosphate + D-Xylulose 5-phosphate <=> Sedoheptulose 7-phosphate + D-Glyceraldehyde 3-phosphate. Sedoheptulose 7-phosphate + D-Glyceraldehyde 3-phosphate <=> D-Ribose 5-phosphate + D-Xylulose 5-phosphate (R01641, EC 2.2.1.1). Catalysed by transketolase: tkt_1 (VFMJ11_0440), tkt_2 (VFMJ11_A0773).
Step 7: Sedoheptulose 7-phosphate + D-Glyceraldehyde 3-phosphate <=> D-Erythrose 4-phosphate + D-Fructose 6-phosphate (R08575, EC 2.2.1.2). Catalysed by transaldolase: tal (VFMJ11_A0772).
Step 8: D-Erythrose 4-phosphate + D-Xylulose 5-phosphate <=> D-Fructose 6-phosphate + D-Glyceraldehyde 3-phosphate. D-Fructose 6-phosphate + D-Glyceraldehyde 3-phosphate <=> D-Erythrose 4-phosphate + D-Xylulose 5-phosphate (R01067, EC 2.2.1.1). Catalysed by transketolase: tkt_1, tkt_2.
Step 9: D-Fructose 6-phosphate <=> alpha-D-Glucose 6-phosphate. alpha-D-Glucose 6-phosphate <=> D-Fructose 6-phosphate (R13199, EC 5.3.1.9). Catalysed by glucose-6-phosphate isomerase: pgi (VFMJ11_0291).
Step 10: alpha-D-Glucose 6-phosphate <=> beta-D-Glucose 6-phosphate (R02739, EC 5.1.3.15, 5.3.1.9). Catalysed by glucose-6-phosphate 1-epimerase: VFMJ11_0950; glucose-6-phosphate isomerase: pgi.

Citrate cycle (TCA cycle, Krebs cycle) (module M00009, complete in this genome):
Step 1: Acetyl-CoA + Oxaloacetate <=> Citrate. Citrate + CoA <=> Acetyl-CoA + H2O + Oxaloacetate (R00351, EC 2.3.3.1). Catalysed by citrate synthase: gltA (VFMJ11_0856).
Step 2: Citrate <=> Isocitrate. Citrate <=> cis-Aconitate + H2O (R01325, EC 4.2.1.3). Catalysed by aconitate hydratase 2 / 2-methylisocitrate dehydratase: acnB (VFMJ11_2266). Then: Isocitrate <=> cis-Aconitate + H2O (R01900, EC 4.2.1.3). Catalysed by aconitate hydratase 2 / 2-methylisocitrate dehydratase: acnB. Alternatively: Citrate <=> Isocitrate (R01324, EC 4.2.1.3). Catalysed by aconitate hydratase 2 / 2-methylisocitrate dehydratase: acnB.
Step 3: Isocitrate <=> 2-Oxoglutarate. Isocitrate + NADP+ <=> Oxalosuccinate + NADPH + H+ (R01899, EC 1.1.1.42). Catalysed by isocitrate dehydrogenase: VFMJ11_1902. Then: Oxalosuccinate <=> 2-Oxoglutarate + CO2 (R00268, EC 1.1.1.42). Catalysed by isocitrate dehydrogenase: VFMJ11_1902. Alternatively: Isocitrate + NADP+ <=> 2-Oxoglutarate + CO2 + NADPH + H+ (R00267, EC 1.1.1.42). Catalysed by isocitrate dehydrogenase: VFMJ11_1902.
Step 4: 2-Oxoglutarate + Enzyme N6-(lipoyl)lysine => [Dihydrolipoyllysine-residue succinyltransferase] S-succinyldihydrolipoyllysine. 2-Oxoglutarate + Thiamin diphosphate <=> 3-Carboxy-1-hydroxypropyl-ThPP + CO2 (R00621, EC 1.2.4.2). Catalysed by 2-oxoglutarate dehydrogenase E1 component: sucA (VFMJ11_0861). Then: 3-Carboxy-1-hydroxypropyl-ThPP + Enzyme N6-(lipoyl)lysine <=> [Dihydrolipoyllysine-residue succinyltransferase] S-succinyldihydrolipoyllysine + Thiamin diphosphate (R03316, EC 1.2.4.2). Catalysed by 2-oxoglutarate dehydrogenase E1 component: sucA. Alternatively: 2-Oxoglutarate + Enzyme N6-(lipoyl)lysine <=> [Dihydrolipoyllysine-residue succinyltransferase] S-succinyldihydrolipoyllysine + CO2 (R01700, EC 1.2.4.2). Catalysed by 2-oxoglutarate dehydrogenase E1 component: sucA.
Step 5: [Dihydrolipoyllysine-residue succinyltransferase] S-succinyldihydrolipoyllysine => Succinyl-CoA + Enzyme N6-(dihydrolipoyl)lysine. Succinyl-CoA + Enzyme N6-(dihydrolipoyl)lysine <=> CoA + [Dihydrolipoyllysine-residue succinyltransferase] S-succinyldihydrolipoyllysine (R02570, EC 2.3.1.61). Catalysed by 2-oxoglutarate dehydrogenase E2 component (dihydrolipoamide succinyltransferase): sucB (VFMJ11_0862).
Step 6: Enzyme N6-(dihydrolipoyl)lysine <=> Enzyme N6-(lipoyl)lysine. Enzyme N6-(dihydrolipoyl)lysine + NAD+ <=> Enzyme N6-(lipoyl)lysine + NADH + H+ (R07618, EC 1.8.1.4). Catalysed by dihydrolipoyl dehydrogenase: lpdA (VFMJ11_2292), VFMJ11_2413.
